One subsystem of S13_minglc_871_04-11-2021 (andreas-wagner-uzh/community-assembly-2022), a genome-scale metabolic model of an organism or community that the file does not name: 4 reactions.
The model file names no subsystems; reactions are grouped by the subsystem or pathway that their identifiers have in BiGG, VMH, KEGG or MetaCyc, so a group may be only a fragment of its pathway.

- H2O + ADPglucose → AMP + Glucose-1-phosphate in the cytosol. ADPglucose sugarphosphohydrolase, no gene assigned.
- Phosphate + sucr ⇌ fru + Glucose-1-phosphate in the cytosol. Sucrose:orthophosphate alpha-D-glucosyltransferase, no gene assigned.
- Phosphate + Maltose → D-Glucose + beta-D-Glucose 1-phosphate in the cytosol. Maltose:orthophosphate 1-beta-D-glucosyltransferase, no gene assigned.
- H2O + CELB → 2 D-Glucose in the cytosol. 1,4-beta-D-Glucan glucohydrolase, no gene assigned.

Subsystem: Starch and sucrose metabolism